# Triacylglycerol Degradation TG(20:1(11Z)/18:0/20:0) (SMP0013636, PW014500)

Organism: Arabidopsis thaliana
Category: Metabolite Pathway / Metabolic

## Steps
1. Water + TG(20:1(11Z)/18:0/20:0) => Arachidic acid + Hydrogen Ion + DG(20:1(11Z)/18:0/0:0); enzyme: triacylglycerol lipase (SDP1); EC 3.1.1.3
2. Water + DG(20:1(11Z)/18:0/0:0) => Hydrogen Ion + MG(0:0/18:0/0:0) + 11Z-Eicosenoic acid; enzyme: diglyceride lipase (?); EC 3.1.1.34/3.1.1.79
3. MG(0:0/18:0/0:0) => MG(18:0/0:0/0:0); spontaneous
4. Water + MG(18:0/0:0/0:0) => Glycerol + Stearic acid + Hydrogen Ion; enzyme: acylhydrolase (DSEL); EC 3.1.1.23
5. Glycerol + Adenosine triphosphate <=> Adenosine diphosphate + Hydrogen Ion + Glycerol 3-phosphate; enzyme: glycerol kinase (NHO1); EC 2.7.1.30
6. Transport: Glycerol 3-phosphate [Cytosol] => Glycerol 3-phosphate [Mitochondrial Inner Membrane]; transporter: glycerol 3-phosphate transporter (?)
7. Glycerol 3-phosphate + an electron-transfer quinone => Glycerone phosphate + electron-transfer quinol; enzyme: glycerol-3-phosphate dehydrogenase (SDP6); EC 1.1.5.3

## Linked pathways
diacylglycerol and triacylglycerol biosynthesis via TG(20:1(11Z)/18:0/20:0)

## Proteins
glycerol kinase (NHO1, Q9M8L4); acylhydrolase (DSEL, O49523); glycerol 3-phosphate transporter (?, Z0Z000); glycerol-3-phosphate dehydrogenase (SDP6, Q9SS48); diglyceride lipase (?, Z0Z000); triacylglycerol lipase (SDP1, Q9LZA6)

## Metabolites
11Z-Eicosenoic acid; Adenosine diphosphate; Adenosine triphosphate; Arachidic acid; DG(20:1(11Z)/18:0/0:0); Glycerol; Glycerol 3-phosphate; Glycerone phosphate; Hydrogen Ion; MG(0:0/18:0/0:0); MG(18:0/0:0/0:0); Stearic acid; TG(20:1(11Z)/18:0/20:0); Water; an electron-transfer quinone; electron-transfer quinol

## Summary
In higher plants, the primary seed storage reserve is triacylglycerol rather than carbohydrates. Thus, triacylglycerol degradation is an important pathway from which plants obtain energy for growth. First, triacylglycerol lipase, an enzyme localized to the oil body (storage vacuole) membrane, catalyzes the conversion of a triglyceride into a 1,2-diglyceride. Second, the predicted enzyme diglyceride lipase (coloured orange in the image) is theorized to catalyze the conversion of a 1,2-diglyceride iinto a 2-acylglycerol. Third, a 2-acylglycerol is spontaneously converted into a 1-monoglyceride. Fourth, acylhydrolase catalyzes the conversion of a 1-monoglyceride into glycerol. Fifth, glycerol kinase catalyzes the conversion of glycerol into glycerol 3-phosphate. Sixth, glycerol-3-phosphate dehydrogenase (coloured dark green in the image), localized to the mitochondrial inner membrane, catalyzes the conversion of glycerol 3-phosphate into glycerone phosphate.

## References
PMID 22303259, PMID 21477884, PMID 14756771, PMID 12586344, PMID 11130712, PMID 27862469, PMID 11130713